One subsystem of Psychrobacter_sp_S10_bc08_testmultiplegenomes (TheMEMOLab/SalmonMicrobialGenomeAtlas_SMGA), a genome-scale metabolic model of an organism or community that the file does not name: 10 reactions and 9 genes.

- ATP + 2-deoxy-D-ribose → 2-deoxy-D-ribose 5-phosphate(2-) + ADP + H+ in the cytosol. Deoxyribokinase (EC 2.7.1.15), encoded by Psychrobacter_sp._S10_bc08__testmultiplegenomes.RAST.CDS.1117.
- Sedoheptulose 1,7-bisphosphate ⇌ Dihydroxyacetone phosphate + D-Erythrose 4-phosphate in the cytosol. Sedoheptulose 1,7-bisphosphate D-glyceraldehyde-3-phosphate-lyase (EC 4.1.2, 4.1.2.13), encoded by Psychrobacter_sp._S10_bc08__testmultiplegenomes.RAST.CDS.1730 or Psychrobacter_sp._S10_bc08__testmultiplegenomes.RAST.CDS.709.
- Glyceraldehyde 3-phosphate + Sedoheptulose 7-phosphate ⇌ D-Erythrose 4-phosphate + D-Fructose 6-phosphate in the cytosol. Transaldolase (EC 2.2.1.2), encoded by Psychrobacter_sp._S10_bc08__testmultiplegenomes.RAST.CDS.2457.
- D-Erythrose 4-phosphate + D-xylulose 5-phosphate(2-) ⇌ D-Fructose 6-phosphate + Glyceraldehyde 3-phosphate in the cytosol. Transketolase (EC 2.2.1.1), encoded by Psychrobacter_sp._S10_bc08__testmultiplegenomes.RAST.CDS.1509.
- alpha-D-Ribose 5-phosphate + D-xylulose 5-phosphate(2-) ⇌ Glyceraldehyde 3-phosphate + Sedoheptulose 7-phosphate in the cytosol. Transketolase (EC 2.2.1.1), encoded by Psychrobacter_sp._S10_bc08__testmultiplegenomes.RAST.CDS.1509.
- D-glucose [extracellular space] + H2O [extracellular space] + Ubiquinone-8 [cytosol] → D-gluconate [extracellular space] + H+ [extracellular space] + Ubiquinol-8 [cytosol]. Glucose dehydrogenase (ubiquinone-8 as acceptor), encoded by Psychrobacter_sp._S10_bc08__testmultiplegenomes.RAST.CDS.2518.
- ATP + D-ribose → ADP + H+ + alpha-D-Ribose 5-phosphate in the cytosol. Ribokinase (EC 2.7.1.15), encoded by Psychrobacter_sp._S10_bc08__testmultiplegenomes.RAST.CDS.1117.
- ATP + alpha-D-Ribose 5-phosphate ⇌ AMP + H+ + 5-Phospho-alpha-D-ribose 1-diphosphate in the cytosol. Phosphoribosylpyrophosphate Synthetase (EC 2.7.6.1), encoded by Psychrobacter_sp._S10_bc08__testmultiplegenomes.RAST.CDS.586.
- alpha-D-Ribose 5-phosphate ⇌ D-ribulose 5-phosphate(2-) in the cytosol. Ribose-5-Phosphate Isomerase (EC 5.3.1.6), encoded by Psychrobacter_sp._S10_bc08__testmultiplegenomes.RAST.CDS.2138.
- D-ribulose 5-phosphate(2-) ⇌ D-xylulose 5-phosphate(2-) in the cytosol. Ribulose 5-Phosphate 3-Epimerase (EC 5.1.3.1), encoded by Psychrobacter_sp._S10_bc08__testmultiplegenomes.RAST.CDS.1354.

Genes: Psychrobacter_sp._S10_bc08__testmultiplegenomes.RAST.CDS.1117, Psychrobacter_sp._S10_bc08__testmultiplegenomes.RAST.CDS.1730, Psychrobacter_sp._S10_bc08__testmultiplegenomes.RAST.CDS.709, Psychrobacter_sp._S10_bc08__testmultiplegenomes.RAST.CDS.2518, Psychrobacter_sp._S10_bc08__testmultiplegenomes.RAST.CDS.586, Psychrobacter_sp._S10_bc08__testmultiplegenomes.RAST.CDS.1354, Psychrobacter_sp._S10_bc08__testmultiplegenomes.RAST.CDS.2138, Psychrobacter_sp._S10_bc08__testmultiplegenomes.RAST.CDS.2457, Psychrobacter_sp._S10_bc08__testmultiplegenomes.RAST.CDS.1509

Subsystem: Pentose phosphate pathway